Nitrogen metabolism in Thiopseudomonas alkaliphila
Subsystem of KBase model GCF_001267175.1, a genome-scale metabolic model of Thiopseudomonas alkaliphila. It holds 3 reactions and 2 genes.
The model file names no subsystems; reactions are grouped by the subsystem or pathway that their identifiers have in BiGG, VMH, KEGG or MetaCyc, so a group may be only a fragment of its pathway.

- H+ + H2CO3 <-> H2O + CO2 in the cytosol. carbonate hydro-lyase (carbon-dioxide-forming) (EC 4.2.1.1), encoded by can.
- NADH + 2 O2 + 2 NO <-> NAD + H+ + 2 Nitrate in the cytosol. nitric oxide, NAD(P)H2:oxygen oxidoreductase (EC 1.14.12.17), encoded by hmpA.
- NADPH + 2 O2 + 2 NO <-> NADP + H+ + 2 Nitrate in the cytosol. nitric oxide, NADPH2:oxygen oxidoreductase (EC 1.14.12.17), encoded by hmpA.

Genes: can, hmpA